Metabolism of xenobiotics by cytochrome P450 in Microbulbifer mangrovi
Subsystem of 927787.3 (emmamglass/ProbioticsAndWomensHealth), a genome-scale metabolic model of Microbulbifer mangrovi. It holds 22 reactions and 23 genes.
The model file names no subsystems; reactions are grouped by the subsystem or pathway that their identifiers have in BiGG, VMH, KEGG or MetaCyc, so a group may be only a fragment of its pathway.
The model names genes by KEGG entries, such as bpe:BP0777. These are probably homologs, not this organism's own genes.

1. Trichloroethanol:NAD+ oxidoreductase (rxn32682_c), EC 1.1.1.1
   Chloral hydrate + NADH + H+ ⇌ Trichloroethanol + H2O + NAD  (cytosol)
   Genes: bpe:BP0777 or reh:H16_B1699 or mhyd:GTQ55_03805 or oan:Oant_3883 or add:HUW48_05535 or hya:HY04AAS1_1631 or bpt:Bpet3517 or zpr:ZPR_1705 or bxe:Bxe_B2518 or msr:AU15_09395

2. glutathione-S-transferase (rxn16246_c), EC 2.5.1.18
   GSH + 2,3-Epoxyaflatoxin B1 ⇌ Aflatoxin B1exo-8,9-epoxide-GSH  (cytosol)
   Genes: calt:Cal6303_0328 or maga:Mag101_16880 or mhyd:GTQ55_02730 or hsi:BOX17_13615 or micc:AUP74_00520 or cthe:Chro_0852 or mhyd:GTQ55_00245 or bpyr:ABD05_02820 or lbo:LBWT_46450 or sjp:SJA_C1-19860 or mhyd:GTQ55_09970

3. 1,1-Dichloroethylene-Epoxide:Glutathione S-(Chloroepoxyethyl)Transferase [2-(S-Glutathionyl)Acetyl-Chloride-Forming] (rxn04895_c), EC 2.5.1.18
   2,2-Dichlorooxirane + GSH ⇌ 2-(S-Glutathionyl)acetyl chloride + H+ + Cl-  (cytosol)
   Genes: calt:Cal6303_0328 or maga:Mag101_16880 or mhyd:GTQ55_02730 or hsi:BOX17_13615 or micc:AUP74_00520 or cthe:Chro_0852 or mhyd:GTQ55_00245 or bpyr:ABD05_02820 or lbo:LBWT_46450 or sjp:SJA_C1-19860 or mhyd:GTQ55_09970

4. Trichloroethene:Glutathione S-(1,2-Dichlorovinyl)Transferase (rxn04903_c), EC 2.5.1.18
   TCE + GSH ⇌ DCVG + H+ + Cl-  (cytosol)
   Genes: calt:Cal6303_0328 or maga:Mag101_16880 or mhyd:GTQ55_02730 or hsi:BOX17_13615 or micc:AUP74_00520 or cthe:Chro_0852 or mhyd:GTQ55_00245 or bpyr:ABD05_02820 or lbo:LBWT_46450 or sjp:SJA_C1-19860 or mhyd:GTQ55_09970

5. 2-(S-Glutathionyl)Acetyl-Chloride:Glutathione 2-(S-Glutathionyl)Acetyltransferase (rxn07181_c), EC 2.5.1.18
   GSH + 2-(S-Glutathionyl)acetyl chloride ⇌ 2-(S-Glutathionyl)acetyl glutathione + H+ + Cl-  (cytosol)
   Genes: calt:Cal6303_0328 or maga:Mag101_16880 or mhyd:GTQ55_02730 or hsi:BOX17_13615 or micc:AUP74_00520 or cthe:Chro_0852 or mhyd:GTQ55_00245 or bpyr:ABD05_02820 or lbo:LBWT_46450 or sjp:SJA_C1-19860 or mhyd:GTQ55_09970

6. Chloroacetyl-Chloride:Glutathione S-Chloroacetyltransferase (rxn04896_c), EC 2.5.1.18
   Chloroacetyl chloride + GSH ⇌ S-(2-Chloroacetyl)glutathione + H+ + Cl-  (cytosol)
   Genes: calt:Cal6303_0328 or maga:Mag101_16880 or mhyd:GTQ55_02730 or hsi:BOX17_13615 or micc:AUP74_00520 or cthe:Chro_0852 or mhyd:GTQ55_00245 or bpyr:ABD05_02820 or lbo:LBWT_46450 or sjp:SJA_C1-19860 or mhyd:GTQ55_09970

7. 1-Nitro-5-Hydroxy-6-Glutathionyl-5,6-Dihydronaphthalene Glutathione-Lyase (Epoxide-Forming) (rxn04832_c), EC 2.5.1.18
   1-Nitronaphthalene-5,6-oxide + GSH ⇌ 1-Nitro-5-hydroxy-6-glutathionyl-5,6-dihydronaphthalene  (cytosol)
   Genes: calt:Cal6303_0328 or maga:Mag101_16880 or mhyd:GTQ55_02730 or hsi:BOX17_13615 or micc:AUP74_00520 or cthe:Chro_0852 or mhyd:GTQ55_00245 or bpyr:ABD05_02820 or lbo:LBWT_46450 or sjp:SJA_C1-19860 or mhyd:GTQ55_09970

8. 1-Nitro-7-Hydroxy-8-Glutathionyl-7,8-Dihydronaphthalene Glutathione-Lyase (Epoxide-Forming) (rxn04830_c), EC 2.5.1.18
   1-Nitronaphthalene-7,8-oxide + GSH ⇌ 1-Nitro-7-hydroxy-8-glutathionyl-7,8-dihydronaphthalene  (cytosol)
   Genes: calt:Cal6303_0328 or maga:Mag101_16880 or mhyd:GTQ55_02730 or hsi:BOX17_13615 or micc:AUP74_00520 or cthe:Chro_0852 or mhyd:GTQ55_00245 or bpyr:ABD05_02820 or lbo:LBWT_46450 or sjp:SJA_C1-19860 or mhyd:GTQ55_09970

9. 2,3-Dihydro-2-S-Glutathionyl-3-Hydroxy Bromobenzene Glutathione-Lyase (Epoxide-Forming) (rxn04873_c), EC 2.5.1.18
   Bromobenzene-2,3-oxide + GSH ⇌ 2,3-Dihydro-2-S-glutathionyl-3-hydroxy bromobenzene  (cytosol)
   Genes: calt:Cal6303_0328 or maga:Mag101_16880 or mhyd:GTQ55_02730 or hsi:BOX17_13615 or micc:AUP74_00520 or cthe:Chro_0852 or mhyd:GTQ55_00245 or bpyr:ABD05_02820 or lbo:LBWT_46450 or sjp:SJA_C1-19860 or mhyd:GTQ55_09970

10. 7,8-dihydro-7-hydroxy-8-S-glutathionyl-benzo[a]pyrene hydrolase (rxn15652_c), EC 2.5.1.18
   Benzo[a]pyrene-cis-7,8-dihydrodiol + GSH ⇌ 7,8-Dihydro-7-hydroxy-8-S-glutathionyl-benzo[a]pyrene + H2O  (cytosol)
   Genes: calt:Cal6303_0328 or maga:Mag101_16880 or mhyd:GTQ55_02730 or hsi:BOX17_13615 or micc:AUP74_00520 or cthe:Chro_0852 or mhyd:GTQ55_00245 or bpyr:ABD05_02820 or lbo:LBWT_46450 or sjp:SJA_C1-19860 or mhyd:GTQ55_09970

11. (1S)-Hydroxy-(2S)-Glutathionyl-1,2-Dihydronaphthalene Glutathione-Lyase (Epoxide-Forming) (rxn04811_c), EC 2.5.1.18
   (1S,2R)-Naphthalene epoxide + GSH ⇌ (1S)-Hydroxy-(2S)-glutathionyl-1,2-dihydronaphthalene  (cytosol)
   Genes: calt:Cal6303_0328 or maga:Mag101_16880 or mhyd:GTQ55_02730 or hsi:BOX17_13615 or micc:AUP74_00520 or cthe:Chro_0852 or mhyd:GTQ55_00245 or bpyr:ABD05_02820 or lbo:LBWT_46450 or sjp:SJA_C1-19860 or mhyd:GTQ55_09970

12. S-(2,2-Dichloro-1-Hydroxy)Ethyl-Glutathione 2,2-Dichloroacetaldehyde-Lyase (Glutathione-Forming) (rxn04894_c), EC 2.5.1.18
   2,2-Dichloroacetaldehyde + GSH ⇌ S-(2,2-Dichloro-1-hydroxy)ethyl glutathione  (cytosol)
   Genes: calt:Cal6303_0328 or maga:Mag101_16880 or mhyd:GTQ55_02730 or hsi:BOX17_13615 or micc:AUP74_00520 or cthe:Chro_0852 or mhyd:GTQ55_00245 or bpyr:ABD05_02820 or lbo:LBWT_46450 or sjp:SJA_C1-19860 or mhyd:GTQ55_09970

13. 4,5-Dihydro-4-Hydroxy-5-S-Glutathionyl-Benzo[A]Pyrene Glutathione-Lyase (Epoxide-Forming) (rxn04886_c), EC 2.5.1.18
   Benzo[a]pyrene-4,5-oxide + GSH ⇌ 4,5-Dihydro-4-hydroxy-5-S-glutathionyl-benzo[a]pyrene  (cytosol)
   Genes: calt:Cal6303_0328 or maga:Mag101_16880 or mhyd:GTQ55_02730 or hsi:BOX17_13615 or micc:AUP74_00520 or cthe:Chro_0852 or mhyd:GTQ55_00245 or bpyr:ABD05_02820 or lbo:LBWT_46450 or sjp:SJA_C1-19860 or mhyd:GTQ55_09970

14. 2-Bromoacetaldehyde:Glutathione S-(Formylmethyl)Transferase (rxn31883_c), EC 2.5.1.18
   2-Bromoacetaldehyde + GSH ⇌ HBr + S-(Formylmethyl)glutathione + H+  (cytosol)
   Genes: calt:Cal6303_0328 or maga:Mag101_16880 or mhyd:GTQ55_02730 or hsi:BOX17_13615 or micc:AUP74_00520 or cthe:Chro_0852 or mhyd:GTQ55_00245 or bpyr:ABD05_02820 or lbo:LBWT_46450 or sjp:SJA_C1-19860 or mhyd:GTQ55_09970

15. 1,2-Dibromoethane:Glutathione Ethylenetransferase (rxn32152_c), EC 2.5.1.18
   1,2-Dibromoethane + GSH ⇌ Glutathione episulfonium ion + H+ + 2 HBr  (cytosol)
   Genes: calt:Cal6303_0328 or maga:Mag101_16880 or mhyd:GTQ55_02730 or hsi:BOX17_13615 or micc:AUP74_00520 or cthe:Chro_0852 or mhyd:GTQ55_00245 or bpyr:ABD05_02820 or lbo:LBWT_46450 or sjp:SJA_C1-19860 or mhyd:GTQ55_09970

16. (1R)-Glutathionyl-(2R)-Hydroxy-1,2-Dihydronaphthalene Glutathione-Lyase (Epoxide-Forming) (rxn04810_c), EC 2.5.1.18
   GSH + (1S,2R)-Naphthalene epoxide ⇌ (1R)-Glutathionyl-(2R)-hydroxy-1,2-dihydronaphthalene  (cytosol)
   Genes: calt:Cal6303_0328 or maga:Mag101_16880 or mhyd:GTQ55_02730 or hsi:BOX17_13615 or micc:AUP74_00520 or cthe:Chro_0852 or mhyd:GTQ55_00245 or bpyr:ABD05_02820 or lbo:LBWT_46450 or sjp:SJA_C1-19860 or mhyd:GTQ55_09970

17. 3,4-Dihydro-3-Hydroxy-4-S-Glutathionyl Bromobenzene Glutathione-Lyase (Epoxide-Forming) (rxn04872_c), EC 2.5.1.18
   Bromobenzene-3,4-oxide + GSH ⇌ 3,4-Dihydro-3-hydroxy-4-S-glutathionyl bromobenzene  (cytosol)
   Genes: calt:Cal6303_0328 or maga:Mag101_16880 or mhyd:GTQ55_02730 or hsi:BOX17_13615 or micc:AUP74_00520 or cthe:Chro_0852 or mhyd:GTQ55_00245 or bpyr:ABD05_02820 or lbo:LBWT_46450 or sjp:SJA_C1-19860 or mhyd:GTQ55_09970

18. 1-Nitro-5-Glutathionyl-6-Hydroxy-5,6-Dihydronaphthalene Glutathione-Lyase (Epoxide-Forming) (rxn04833_c), EC 2.5.1.18
   GSH + 1-Nitronaphthalene-5,6-oxide ⇌ 1-Nitro-5-glutathionyl-6-hydroxy-5,6-dihydronaphthalene  (cytosol)
   Genes: calt:Cal6303_0328 or maga:Mag101_16880 or mhyd:GTQ55_02730 or hsi:BOX17_13615 or micc:AUP74_00520 or cthe:Chro_0852 or mhyd:GTQ55_00245 or bpyr:ABD05_02820 or lbo:LBWT_46450 or sjp:SJA_C1-19860 or mhyd:GTQ55_09970

19. (1R)-Hydroxy-(2R)-Glutathionyl-1,2-Dihydronaphthalene Glutathione-Lyase (Epoxide-Forming) (rxn04809_c), EC 2.5.1.18
   (1R,2S)-Naphthalene epoxide + GSH ⇌ (1R)-Hydroxy-(2R)-glutathionyl-1,2-dihydronaphthalene  (cytosol)
   Genes: calt:Cal6303_0328 or maga:Mag101_16880 or mhyd:GTQ55_02730 or hsi:BOX17_13615 or micc:AUP74_00520 or cthe:Chro_0852 or mhyd:GTQ55_00245 or bpyr:ABD05_02820 or lbo:LBWT_46450 or sjp:SJA_C1-19860 or mhyd:GTQ55_09970

20. 1-Nitro-7-Glutathionyl-8-Hydroxy-7,8-Dihydronaphthalene Glutathione-Lyase (Epoxide-Forming) (rxn04831_c), EC 2.5.1.18
   GSH + 1-Nitronaphthalene-7,8-oxide ⇌ 1-Nitro-7-glutathionyl-8-hydroxy-7,8-dihydronaphthalene  (cytosol)
   Genes: calt:Cal6303_0328 or maga:Mag101_16880 or mhyd:GTQ55_02730 or hsi:BOX17_13615 or micc:AUP74_00520 or cthe:Chro_0852 or mhyd:GTQ55_00245 or bpyr:ABD05_02820 or lbo:LBWT_46450 or sjp:SJA_C1-19860 or mhyd:GTQ55_09970

21. 1,2-Dihydronaphthalene-1,2-diol dehydrogenase (rxn32876_c), EC 1.3.1.20
   1,2-Dihydronaphthalene-1,2-diol + NADP → 1,2-Naphthalenediol + NADPH + H+  (cytosol)
   Genes: pkb:B4V02_20495

22. carbonyl reductase (rxn16257_c), EC 1.1.1.146, 1.1.1.184, 1.3.1.20
   NNK (carcinogen) + NADPH + H+ ⇌ 4-(Methylnitrosamino)-1-(3-pyridyl)-1-butanol + NADP  (cytosol)
   Genes: hoh:Hoch_4302

Genes: bpe:BP0777, reh:H16_B1699, mhyd:GTQ55_03805, oan:Oant_3883, add:HUW48_05535, hya:HY04AAS1_1631, bpt:Bpet3517, zpr:ZPR_1705, bxe:Bxe_B2518, msr:AU15_09395, calt:Cal6303_0328, maga:Mag101_16880, mhyd:GTQ55_02730, hsi:BOX17_13615, micc:AUP74_00520, cthe:Chro_0852, mhyd:GTQ55_00245, bpyr:ABD05_02820, lbo:LBWT_46450, sjp:SJA_C1-19860, mhyd:GTQ55_09970, pkb:B4V02_20495, hoh:Hoch_4302